Glycerolipid metabolism in Limosilactobacillus reuteri
Subsystem of 1598.1606 (emmamglass/ProbioticsAndWomensHealth), a genome-scale metabolic model of Limosilactobacillus reuteri. It holds 9 reactions and 18 genes.
The model file names no subsystems; reactions are grouped by the subsystem or pathway that their identifiers have in BiGG, VMH, KEGG or MetaCyc, so a group may be only a fragment of its pathway.
Identifiers like lre:Lreu_0030 are KEGG genes, often of other species, which seem to stand in for this genome's matching genes.

reaction | equation | compartment | EC | gene rule | PMID
propane-1,3-diol:NAD+ 1-oxidoreductase | 1,3-Propanediol + NAD <=> 3-Hydroxypropanal + NADH + H+ | cytosol | 1.1.1.202 | lre:Lreu_0030 | -
Monoacylglycerol Acylhydrolase | Glyceride + H2O <=> Carboxylic acid + H+ + Glycerol | cytosol | 3.1.1.23, 3.1.1.79 | mpg:Theba_0858 or sarl:SAP2_25020 or tag:Tagg_0519 | -
ATP:glycerol 3-phosphotransferase | Glycerol + ATP <=> ADP + H+ + Glycerol-3-phosphate | cytosol | 2.7.1.30 | lrr:N134_05895 | -
Sn-Glycerol-3-Phosphate Phosphohydrolase | Glycerol-3-phosphate + H2O => Glycerol + Phosphate | cytosol | 3.1.3.21 | vig:BKP57_15180 | -
Glycerol:Nad+ 2-Oxidoreductase | NAD + Glycerol <=> NADH + H+ + Glycerone | cytosol | 1.1.1.6 | lru:HMPREF0538_21046 | -
Phosphatidylglycerol:Membrane-Derived-Oligosaccharide-D-Glucose Glycerophosphotransferase | Diglucosyl-diacylglycerol + Phosphatidylglycerol <=> Glycerophosphoglycoglycerolipid + 1,2-Diacyl-sn-glycerol | cytosol | 2.7.8.20 | lrr:N134_09720 or lrr:N134_08920 | -
UDPglucose:1,2-diacylglycerol 3-D-glucosyltransferase | UDP-glucose + 1,2-Diacyl-sn-glycerol <=> Glcbeta1->3acyl2Gro + UDP | cytosol | 2.4.1.157, 2.4.1.336 | lre:Lreu_0311 or csg:Cylst_1993 or mpz:Marpi_0366 or stri:C7M71_001420 | -
ATP:1,2-diacylglycerol 3-phosphotransferase | ATP + 1,2-Diacyl-sn-glycerol <=> 1,2-diacyl-sn-glycerol 3-phosphate + ADP + H+ | cytosol | 2.7.1.107 | lrr:N134_07915 or apr:Apre_0330 or vao:FA707_07480 | -
Digalactosyl-diacylglycerol galactohydrolase | 2,3-Di-O-acyl-1-O-(6-O-alpha-D-galactosyl-beta-D-galactosyl)-D- glycerol + H2O <=> MGDG + alpha-D-Galactose | cytosol | 3.2.1.22 | lfe:LAF_1777 or lre:Lreu_0910 | -